Cardiolipin Biosynthesis CL(i-12:0/i-13:0/a-15:0/a-21:0)[rac] (SMP0382226)

Organism: Homo sapiens
Category: Metabolite Pathway / Metabolic

Description:
Cardiolipin (CL) is an important component of the inner mitochondrial membrane where it constitutes about 20% of the total lipid composition. It is essential for the optimal function of numerous enzymes that are involved in mitochondrial energy metabolism (Wikipedia). Cardiolipin biosynthesis occurs mainly in the mitochondria, but there also exists an alternative synthesis route for CDP-diacylglycerol that takes place in the endoplasmic reticulum. This second route may supplement this pathway. All membrane-localized enzymes are coloured dark green in the image. First, dihydroxyacetone phosphate (or glycerone phosphate) from glycolysis is used by the cytosolic enzyme glycerol-3-phosphate dehydrogenase [NAD(+)] to synthesize sn-glycerol 3-phosphate. Second, the mitochondrial outer membrane enzyme glycerol-3-phosphate acyltransferase esterifies an acyl-group to the sn-1 position of sn-glycerol 3-phosphate to form 1-acyl-sn-glycerol 3-phosphate (lysophosphatidic acid or LPA). Third, the enzyme 1-acyl-sn-glycerol-3-phosphate acyltransferase converts LPA into phosphatidic acid (PA or 1,2-diacyl-sn-glycerol 3-phosphate) by esterifying an acyl-group to the sn-2 position of the glycerol backbone. PA is then transferred to the inner mitochondrial membrane to continue cardiolipin synthesis. Fourth, magnesium-dependent phosphatidate cytidylyltransferase catalyzes the conversion of PA into CDP-diacylglycerol. Fifth, CDP-diacylglycerol--glycerol-3-phosphate 3-phosphatidyltransferase synthesizes phosphatidylglycerophosphate (PGP). Sixth, phosphatidylglycerophosphatase and protein-tyrosine phosphatase dephosphorylates PGP to form phosphatidylglycerol (PG). Last, cardiolipin synthase catalyzes the synthesis of cardiolipin by transferring a phosphatidyl group from a second CDP-diacylglycerol to PG. It requires a divalent metal cation cofactor.

Reactions among these elements:
1. Dihydroxyacetone phosphate + NADH => Glycerol 3-phosphate + NAD; catalysed by Glycerol-3-phosphate dehydrogenase [NAD(+)], cytoplasmic (GPD1)
2. Isododecanoyl-CoA + Glycerol 3-phosphate => Coenzyme A + LysoPA(i-12:0/0:0); catalysed by Glycerol-3-phosphate acyltransferase (GPAM)
3. LysoPA(i-12:0/0:0) + Isotridecanoyl-CoA => PA(i-12:0/i-13:0) + Coenzyme A; catalysed by 1-Acyl-sn-glycerol-3-phosphate acyltransferase epsilon (AGPAT5)
4. Cytidine triphosphate + PA(i-12:0/i-13:0) => Pyrophosphate + CDP-DG(i-12:0/i-13:0); catalysed by Phosphatidate cytidylyltransferase 2 (CDS2)
5. CDP-DG(i-12:0/i-13:0) + Glycerol 3-phosphate => PGP(i-12:0/i-13:0) + Cytidine monophosphate; catalysed by CDP-diacylglycerol--glycerol-3-phosphate 3-phosphatidyltransferase, mitochondrial (PGS1)

Proteins:
Glycerol-3-phosphate dehydrogenase [NAD(+)], cytoplasmic (GPD1, P21695); 1-Acyl-sn-glycerol-3-phosphate acyltransferase epsilon (AGPAT5, Q9NUQ2); Phosphatidate cytidylyltransferase 2 (CDS2, O95674); CDP-diacylglycerol--glycerol-3-phosphate 3-phosphatidyltransferase, mitochondrial (PGS1, Q32NB8); Phosphatidylglycerophosphatase and protein-tyrosine phosphatase 1 (PTPMT1, Q8WUK0); Cardiolipin synthase (CRLS1, Q9UJA2); Glycerol-3-phosphate acyltransferase

Genes in the diagram:
GPAM

Metabolites:
CDP-DG(a-15:0/a-21:0); CDP-DG(i-12:0/i-13:0); Coenzyme A; Cytidine monophosphate; Cytidine triphosphate; Dihydroxyacetone phosphate; Glycerol 3-phosphate; Hydrogen Ion; Isododecanoyl-CoA; Isotridecanoyl-CoA; LysoPA(i-12:0/0:0); NAD; NADH; PA(i-12:0/i-13:0); PG(16:0/16:0); PGP(i-12:0/i-13:0); Phosphate; Pyrophosphate; Water

References:
PMID 16678169, PMID 21173190, PMID 22409430, PMID 18238778, PMID 16460752, PMID 24549054, PMID 7772607, PMID 14702039, PMID 17974005